One subsystem of blankName (saracardoso/Metabolic_Models), a genome-scale metabolic model of Homo sapiens: 11 reactions and 8 genes.

1. MAR01979, EC 1.1.1.145
   NAD+ + pregnenolone → H+ + NADH + pregn-5-ene-3,20-dione  (cytosol)
   Genes: HSD3B1 or HSD3B2
   Evidence: PMID 2243100, 2770297, 1944309, 12832414

2. MAR01980, EC 5.3.3.1
   pregn-5-ene-3,20-dione → progesterone  (cytosol)
   Genes: HSD3B1 or HSD3B2
   Evidence: PMID 2243100, 2770297, 1944309, 12832414

3. MAR01981, EC 1.14.99.9
   H+ + NADPH + O2 + progesterone → 17alpha-hydroxyprogesterone + H2O + NADP+  (cytosol)
   Genes: CYP17A1
   Evidence: PMID 10406467

4. MAR01985, EC 1.14.99.-
   17alpha-hydroxyprogesterone + NADPH + O2 → 4-androstene-3,17-dione + acetate + H2O + NADP+  (cytosol)
   Genes: CYP17A1 or BCO2
   Evidence: PMID 7578007, 10049998, 10049998, 7578007

5. MAR01988, EC 1.14.99.10
   17alpha-hydroxyprogesterone + H+ + NADPH + O2 → 11-deoxycortisol + H2O + NADP+  (cytosol)
   Genes: CYP21A2
   Evidence: PMID 3487786, 3038528

6. MAR01987, EC 1.14.99.-
   17alpha-hydroxyprogesterone + NADPH + O2 ⇌ 4-androstene-3,17-dione + acetate + H2O + NADP+  (endoplasmic reticulum)
   Genes: CYP17A1 or BCO2
   Evidence: PMID 7578007, 10049998, 10049998, 7578007

7. MAR01995, EC 1.14.15.4
   11-deoxycortisol + H+ + NADPH + O2 → cortisol + H2O + NADP+  (mitochondria)
   Genes: CYP11B1 or CYP11B2
   Evidence: PMID 2592361, 1741400, 9536209

8. MAR02000, EC 1.14.15.4, 1.14.99.-
   cortisol + H+ + 2 NADPH + O2 → 11beta-hydroxyandrost-4-ene-3,17-dione + acetate + 2 H2O + 2 NADP+  (mitochondria)
   Genes: CYP17A1 or CYP11B1 or CYP11B2 or BCO2
   Evidence: PMID 10049998

9. MAR01996, EC 1.1.1.146
   cortisol + NADP+ → cortisone + H+ + NADPH  (cytosol)
   Genes: HSD11B1
   Evidence: PMID 1885595

10. MAR01999, EC 1.14.15.4, 1.14.99.9
   cortisol + H+ + 2 NADPH + O2 → 11beta-hydroxyandrost-4-ene-3,17-dione + acetate + 2 H2O + 2 NADP+  (cytosol)
   Genes: CYP17A1 or CYP11B1 or CYP11B2 or BCO2
   Evidence: PMID 10049998

11. MAR02001, EC 1.14.15.4, 1.14.99.-
   cortisol + H+ + 2 NADPH + O2 → 11beta-hydroxyandrost-4-ene-3,17-dione + acetate + 2 H2O + 2 NADP+  (endoplasmic reticulum)
   Genes: CYP17A1 or CYP11B1 or CYP11B2 or BCO2
   Evidence: PMID 10049998

Subsystem: Glucocorticoid biosynthesis